A KEGG organism pathway
Organism: Pseudoalteromonas sp. JSTW (Prokaryotes > Bacteria > other Gammaproteobacteria > Pseudoalteromonas)
Derived from the reference map by orthology, which does not show that the pathway is active here.
Only part of this genome's gene assignments is listed here.

Reactions:
- 5-Fluoromuconolactone => 2-Maleylacetate. 5-Fluoromuconolactone + H2O <=> 2-Maleylacetate + Hydrofluoric acid (R08120, EC 3.1.1.45). Catalysed by carboxymethylenebutenolidase: GZH31_11310, GZH31_12005.
- 4-Fluoromuconolactone => 2-Maleylacetate. 4-Fluoromuconolactone + H2O <=> 2-Maleylacetate + Hydrofluoric acid (R08121, EC 3.1.1.45). Catalysed by carboxymethylenebutenolidase: GZH31_11310, GZH31_12005.

The pathway described above: Fluorobenzoate degradation - Pseudoalteromonas sp. JSTW
KEGG pathway psjs00364
Class: Metabolism > Xenobiotics biodegradation and metabolism
